beta-Alanine metabolism in Vibrio mimicus MB-451
Subsystem of AGORA 1.03 Vibrio mimicus MB-451, a genome-scale metabolic model of Vibrio mimicus MB-451. It holds 4 reactions and 4 genes.

reaction | equation | compartment | EC | gene rule | PMID
ABUTD: Aminobutyraldehyde Dehydrogenase | 4-Aminobutanal + H2O + NAD+ -> 4-Aminobutanoate + 2 H+ + NADH | cytosol | 1.2.1.-, 1.2.1.19, 1.2.1.3 | (g.2920.peg.844 or g.2920.peg.2573) or (g.2920.peg.3322 or g.2920.peg.3776) | -
ABUTR: 4-Aminobutyraldehyde:nad[c]+ oxidoreductase | 4-Aminobutanal + H2O + NADP+ <-> 4-Aminobutanoate + 2 H+ + NADPH | cytosol | - | g.2920.peg.2573 or g.2920.peg.844 | -
ASP1DC: Aspartate 1-Decarboxylase | L-aspartate(1-) + H+ -> beta-alanine + CO2 | cytosol | 4.1.1.11, 4.1.1.15 | unknown gene | -
BAMPPALDOX: Beta-Aminopropion Aldehyde:NAD+ Oxidoreductase | beta-Aminopropion aldehyde + H2O + NAD+ -> beta-alanine + 2 H+ + NADH | cytosol | - | g.2920.peg.2573 or g.2920.peg.844 | -

Genes: g.2920.peg.844, g.2920.peg.2573, g.2920.peg.3322, g.2920.peg.3776